One subsystem of AGORA2 Escherichia coli O104 H4 str 2009EL 2071, a genome-scale metabolic model of Escherichia coli O104 H4 str 2009EL 2071, version 2.01: 16 reactions and 19 genes.

1. ATP:2-deoxy-5-hydroxymethylcytidine-5-diphosphate phosphotransferase
   2-Deoxy-5-hydroxymethylcytidine-5-diphosphate + ATP <-> 2-Deoxy-5-hydroxymethylcytidine-5-triphosphate + ADP  (cytosol)
   Genes: WP_000963837.1

2. Cytosine Deaminase, EC 3.5.4.1
   cytosine + H2O + H+ -> Ammonium + uracil  (cytosol)
   Genes: O3O_RS20975 or WP_001295686.1

3. Pyrimidine-Nucleoside Phosphorylase (Uracil), EC 2.4.2.2, 2.4.2.3
   phosphate + Uridine <-> alpha-D-Ribose 1-phosphate + uracil  (cytosol)
   Genes: WP_000045177.1 or O3O_RS26145

4. dCTP aminohydrolase (dUMP-forming)
   dCTP + 2 H2O -> dUMP + Ammonium + Diphosphate  (cytosol)
   Genes: WP_000553555.1 or O3O_RS09025

5. 5-Nucleotidase (dUMP), EC 3.1.3.5, 3.1.3.89
   dUMP + H2O -> Deoxyuridine + phosphate  (cytosol)
   Genes: O3O_RS20260 or O3O_RS05935

6. Dihydropyrimidinase (5, 6-Dihydrouracil), EC 3.5.2.2
   5,6-dihydrouracil + H2O -> N-carbamoyl-beta-alaninate + H+  (cytosol)
   Genes: O3O_RS24150 or O3O_RS00440

7. Dihydropyrimidinase (Dihydrothymine), EC 3.5.2.2
   5,6-dihydrothymine + H2O -> 3-Ureidoisobutyrate + H+  (cytosol)
   Genes: O3O_RS24150 or O3O_RS00440

8. DUTP Diphosphatase, EC 3.6.1.-, 3.6.1.23, 3.6.1.9
   dUTP + H2O -> dUMP + H+ + Diphosphate  (cytosol)
   Genes: (O3O_RS00600 or WP_000976070.1) or (WP_000892317.1 or WP_001305111.1 or O3O_RS03750)

9. 5-Methylcytosine aminohydrolase, EC 3.5.4.1
   5-Methylcytosine + H2O + H+ -> Ammonium + Thymine  (cytosol)
   Genes: O3O_RS20975 or WP_001295686.1

10. Thymidine Phosphorylase, EC 2.4.2.2, 2.4.2.4
   phosphate + Thymidine <-> 2-Deoxy-D-ribose 1-phosphate + Thymine  (cytosol)
   Genes: O3O_RS22825 or WP_000477808.1

11. 5-Nucleotidase (UMP), EC 3.1.3.5
   H2O + UMP -> phosphate + Uridine  (cytosol)
   Genes: O3O_RS20260

12. 5-Nucleotidase (dCMP), EC 3.1.3.5, 3.1.3.89
   dCMP + H2O -> Deoxycytidine + phosphate  (cytosol)
   Genes: O3O_RS20260

13. Deoxycytidine Deaminase, EC 3.5.4.5
   Deoxycytidine + H2O + H+ -> Deoxyuridine + Ammonium  (cytosol)
   Genes: (O3O_RS09025 or WP_000553555.1) or O3O_RS20025

14. 5-Nucleotidase (CMP), EC 3.1.3.5, 3.1.3.91
   CMP + H2O -> Cytidine + phosphate  (cytosol)
   Genes: O3O_RS20260

15. Cytidine Deaminase, EC 3.5.4.5
   Cytidine + H2O + H+ -> Ammonium + Uridine  (cytosol)
   Genes: (WP_000553555.1 or O3O_RS09025) or O3O_RS20025

16. 5-Nucleotidase (dTMP), EC 3.1.3.35, 3.1.3.5, 3.1.3.89
   dTMP + H2O -> phosphate + Thymidine  (cytosol)
   Genes: O3O_RS20260

Subsystem: Pyrimidine catabolism